Oscillatoria-nigro-viridis (paromita98/RECONSTRUCTION-OF-GENOME-SCALE-METABOLIC-MODEL): cobalamin salvage (eukaryotic)
Organism: an organism or community that the file does not name
4 reactions.

reaction | equation | compartment | EC | gene rule | PMID
ATP:cob(I)yrinic acid-a,c-diamide Cobeta-adenosyltransferase | ATP + Cob(I)yrinate diamide <=> Triphosphate + Adenosyl cobyrinate diamide | cytosol | 2.5.1.17 | - | -
ATP:cobinamide Cobeta-adenosyltransferase | ATP + Cobinamide <=> Triphosphate + Adenosyl cobinamide | cytosol | 2.5.1.17 | - | -
ATP:cob(I)alamin Co-beta-adenosyltransferase | ATP + Cbl <=> Triphosphate + Calomide | cytosol | 2.5.1.17 | - | -
cob(I)alamin adenosyltransferase | H2O + ATP + Cbl => PPi + Phosphate + H+ + Calomide | cytosol | 2.5.1.17 | - | -